# Sulfur cycle - Anthonomus grandis grandis (boll weevil)
KEGG pathway agrg01320
Organism: Anthonomus grandis grandis (boll weevil) (Eukaryotes > Animals > Insects > Coleoptera)
Genes are placed on KEGG's reference pathway by orthology. The organism may not use every step.
Only part of this genome's gene assignments is listed here.
Class: Pathway map

Reactions:
* Sulfate => Adenylyl sulfate. ATP + Sulfate <=> Diphosphate + Adenylyl sulfate (R00529, EC 2.7.7.4). Catalysed by 3'-phosphoadenosine 5'-phosphosulfate synthase: 126744088, 126747469.
* Adenylyl sulfate => 3'-Phosphoadenylyl sulfate. ATP + Adenylyl sulfate <=> ADP + 3'-Phosphoadenylyl sulfate (R00509, EC 2.7.1.25). Catalysed by 3'-phosphoadenosine 5'-phosphosulfate synthase: 126744088, 126747469.
